1,3-propanediol biosynthesis (engineered) in an organism or community that the file does not name
Subsystem of L_lactis_NZ9000 (DriesClose/Validation-PaRMMoSaHN), a genome-scale metabolic model of an organism or community that the file does not name. It holds 28 reactions and 6 genes.

1. ATP:D-glucose 6-phosphotransferase (rxn00216_c0), EC 2.7.1.1, 2.7.1.2
   D-Glucose + ATP → H+ + ADP + D-glucose-6-phosphate  (cytosol)
   Genes: KDHFCO_11945

2. D-glucose-6-phosphate aldose-ketose-isomerase (rxn00558_c0), EC 5.3.1.9
   D-glucose-6-phosphate ⇌ D-fructose-6-phosphate  (cytosol)
   Genes: KDHFCO_12730

3. ATP:D-fructose-6-phosphate 1-phosphotransferase (rxn00545_c0), EC 2.7.1.11
   ATP + D-fructose-6-phosphate → H+ + ADP + D-fructose-1,6-bisphosphate  (cytosol)
   Genes: KDHFCO_05860

4. D-fructose-1,6-bisphosphate D-glyceraldehyde-3-phosphate-lyase (glycerone-phosphate-forming) (rxn00786_c0), EC 4.1.2.13, 4.1.2.7
   D-fructose-1,6-bisphosphate ⇌ Glycerone-phosphate + Glyceraldehyde3-phosphate  (cytosol)
   Genes: KDHFCO_11230

5. sn-Glycerol-3-phosphate:NAD+ 2-oxidoreductase (rxn00611_c0), EC 1.1.1.8
   H+ + NADH + Glycerone-phosphate → NAD + Glycerol-3-phosphate  (cytosol)
   Genes: KDHFCO_05840

6. Sedoheptulose 1,7-bisphosphate D-glyceraldehyde-3-phosphate-lyase (rxn01334_c0), EC 4.1.2.13, 4.1.2.7
   Sedoheptulose 1,7-bisphosphate ⇌ Glycerone-phosphate + D-Erythrose4-phosphate  (cytosol)
   Genes: KDHFCO_11230

7. D-Fructose 1-phosphate D-glyceraldehyde-3-phosphate-lyase (rxn01870_c0), EC 4.1.2.13, 4.1.2.7
   D-fructose-1-phosphate ⇌ Glycerone-phosphate + D-Glyceraldehyde  (cytosol)
   Genes: KDHFCO_11230

8. beta-D-fructose-1,6-bisphosphate D-glyceraldehyde-3-phosphate-lyase (glycerone-phosphate-forming) (rxn15116_c0), EC 4.1.2.13, 4.1.2.7
   1,6-di-O-phosphonato-beta-D-fructofuranose ⇌ Glycerone-phosphate + Glyceraldehyde3-phosphate  (cytosol)
   Genes: KDHFCO_11230

9. CTP:D-fructose-6-phosphate 1-phosphotransferase (rxn00554_c0), EC 2.7.1.11
   CTP + D-fructose-6-phosphate → H+ + CDP + D-fructose-1,6-bisphosphate  (cytosol)
   Genes: KDHFCO_05860

10. UTP:D-fructose-6-phosphate 1-phosphotransferase (rxn00556_c0), EC 2.7.1.11
   UTP + D-fructose-6-phosphate → H+ + UDP + D-fructose-1,6-bisphosphate  (cytosol)
   Genes: KDHFCO_05860

11. ITP:D-fructose-6-phosphate 1-phosphotransferase (rxn00557_c0), EC 2.7.1.11
   ITP + D-fructose-6-phosphate → H+ + IDP + D-fructose-1,6-bisphosphate  (cytosol)
   Genes: KDHFCO_05860

12. beta-D-Glucose 6-phosphate ketol-isomerase (rxn02380_c0), EC 5.3.1.9
   beta-D-Glucose 6-phosphate ⇌ D-fructose-6-phosphate  (cytosol)
   Genes: KDHFCO_12730

13. alpha-D-Glucose 6-phosphate ketol-isomerase (rxn01977_c0), EC 5.3.1.9
   D-glucose-6-phosphate ⇌ beta-D-Glucose 6-phosphate  (cytosol)
   Genes: KDHFCO_12730

14. ATP:beta-D-glucose 6-phosphotransferase (rxn01169_c0), EC 2.7.1.1, 2.7.1.2
   beta-D-Glucose + ATP → H+ + ADP + beta-D-Glucose 6-phosphate  (cytosol)
   Genes: KDHFCO_11945

15. ATP:Sedoheptulose 7-phosphate 1-phosphotransferase (rxn01343_c0), EC 2.7.1.11
   ATP + Sedoheptulose7-phosphate → H+ + ADP + Sedoheptulose 1,7-bisphosphate  (cytosol)
   Genes: KDHFCO_05860

16. CTP:Sedoheptulose 7-phosphate 1-phosphotransferase (rxn01346_c0), EC 2.7.1.11
   CTP + Sedoheptulose7-phosphate → H+ + CDP + Sedoheptulose 1,7-bisphosphate  (cytosol)
   Genes: KDHFCO_05860

17. UTP:Sedoheptulose 7-phosphate 1-phosphotransferase (rxn01347_c0), EC 2.7.1.11
   UTP + Sedoheptulose7-phosphate → H+ + UDP + Sedoheptulose 1,7-bisphosphate  (cytosol)
   Genes: KDHFCO_05860

18. ITP:Sedoheptulose 7-phosphate 1-phosphotransferase (rxn01348_c0), EC 2.7.1.11
   ITP + Sedoheptulose7-phosphate → H+ + IDP + Sedoheptulose 1,7-bisphosphate  (cytosol)
   Genes: KDHFCO_05860

19. ATP:D-tagatose-6-phosphate 1-phosphotransferase (rxn02314_c0), EC 2.7.1.11
   ATP + D-Tagatose 6-phosphate → H+ + ADP + D-Tagatose 1,6-biphosphate  (cytosol)
   Genes: KDHFCO_05860 or KDHFCO_08145

20. CTP:D-Tagatose 6-phosphate 1-phosphotransferase (rxn02315_c0), EC 2.7.1.11
   CTP + D-Tagatose 6-phosphate → H+ + CDP + D-Tagatose 1,6-biphosphate  (cytosol)
   Genes: KDHFCO_05860

21. UTP:D-Tagatose 6-phosphate 1-phosphotransferase (rxn02316_c0), EC 2.7.1.11
   UTP + D-Tagatose 6-phosphate → H+ + UDP + D-Tagatose 1,6-biphosphate  (cytosol)
   Genes: KDHFCO_05860

22. ITP:D-Tagatose 6-phosphate 1-phosphotransferase (rxn02317_c0), EC 2.7.1.11
   ITP + D-Tagatose 6-phosphate → H+ + IDP + D-Tagatose 1,6-biphosphate  (cytosol)
   Genes: KDHFCO_05860

23. ATP:alpha-D-glucose 6-phosphotransferase (rxn15249_c0), EC 2.7.1.1, 2.7.1.2
   ATP + ALPHA-D-GLUCOSE → H+ + ADP + 6-O-phosphonato-alpha-D-glucopyranose  (cytosol)
   Genes: KDHFCO_11945

24. alpha-D-Glucose 6-phosphate ketol-isomerase (rxn15364_c0), EC 5.3.1.9
   6-O-phosphonato-alpha-D-glucopyranose ⇌ 6-O-phosphonato-beta-D-fructofuranose  (cytosol)
   Genes: KDHFCO_12730

25. CTP:D-fructose-6-phosphate 1-phosphotransferase (rxn15063_c0), EC 2.7.1.11
   CTP + 6-O-phosphonato-beta-D-fructofuranose → H+ + CDP + 1,6-di-O-phosphonato-beta-D-fructofuranose  (cytosol)
   Genes: KDHFCO_05860

26. UTP:D-fructose-6-phosphate 1-phosphotransferase (rxn15065_c0), EC 2.7.1.11
   UTP + 6-O-phosphonato-beta-D-fructofuranose → H+ + UDP + 1,6-di-O-phosphonato-beta-D-fructofuranose  (cytosol)
   Genes: KDHFCO_05860

27. ITP:D-fructose-6-phosphate 1-phosphotransferase (rxn15066_c0), EC 2.7.1.11
   ITP + 6-O-phosphonato-beta-D-fructofuranose → H+ + IDP + 1,6-di-O-phosphonato-beta-D-fructofuranose  (cytosol)
   Genes: KDHFCO_05860

28. ATP:D-fructose-6-phosphate 1-phosphotransferase (rxn15493_c0), EC 2.7.1.11
   ATP + 6-O-phosphonato-beta-D-fructofuranose → H+ + ADP + 1,6-di-O-phosphonato-beta-D-fructofuranose  (cytosol)
   Genes: KDHFCO_05860

Genes: KDHFCO_11945, KDHFCO_05860, KDHFCO_12730, KDHFCO_05840, KDHFCO_11230, KDHFCO_08145